Organism: Homo sapiens
Category: Metabolic

Steps:
1. NADH + Dihydroxyacetone phosphate + Hydrogen Ion => NAD + Glycerol 3-phosphate; enzyme: Glycerol-3-phosphate dehydrogenase [NAD(+)], cytoplasmic (GPD1)
2. Isotetracosanoyl-CoA + Glycerol 3-phosphate => Coenzyme A + LPA(i-24:0/0:0); enzyme: Glycerol-3-phosphate acyltransferase 1, mitochondrial (GPAM)
3. LPA(i-24:0/0:0) + Isodocosanoyl-CoA => Coenzyme A + PA(i-24:0/i-22:0); enzyme: 1-acyl-sn-glycerol-3-phosphate acyltransferase alpha (AGPAT1)
4. PA(i-24:0/i-22:0) + Water => DG(i-24:0/i-22:0/0:0) + Phosphate; enzyme: Phosphatidate phosphatase LPIN1 (LPIN1)
5. Isooctadecanoyl-CoA + DG(i-24:0/i-22:0/0:0) => Coenzyme A + TG(i-24:0/i-22:0/i-18:0); enzyme: Diacylglycerol O-acyltransferase 1 (DGAT1)

Linked pathways:
Glycolysis via Dihydroxyacetone phosphate

Proteins:
Glycerol-3-phosphate acyltransferase 1, mitochondrial (GPAM, Q9HCL2); Glycerol-3-phosphate dehydrogenase [NAD(+)], cytoplasmic (GPD1, P21695); 1-acyl-sn-glycerol-3-phosphate acyltransferase alpha (AGPAT1, Q99943); Diacylglycerol O-acyltransferase 1 (DGAT1, O75907); Phosphatidate phosphatase LPIN1 (LPIN1, Q14693)

Metabolites:
Coenzyme A; DG(i-24:0/i-22:0/0:0); Dihydroxyacetone phosphate; Glycerol 3-phosphate; Hydrogen Ion; Isodocosanoyl-CoA; Isooctadecanoyl-CoA; Isotetracosanoyl-CoA; LPA(i-24:0/0:0); NAD; NADH; PA(i-24:0/i-22:0); Phosphate; TG(i-24:0/i-22:0/i-18:0); Water

Summary:
A triglyceride (TG, triacylglycerol, TAG, or triacylglyceride) is an ester derived from glycerol and three fatty acids. Triglycerides are the main constituents of body fat in humans and other animals, as well as vegetable fat. They are also present in the blood to enable the bidirectional transference of adipose fat and blood glucose from the liver, and are a major component of human skin oils. (Wikipedia) De novo biosynthesis of triglycerides is also known as the phosphatidic acid pathway, and it is mainly associated with the liver and adipose tissue. All membrane-localized enzymes are coloured dark green in the image. First, dihydroxyacetone phosphate (or glycerone phosphate) from glycolysis is used by the cytosolic enzyme glycerol-3-phosphate dehydrogenase [NAD(+)] to synthesize sn-glycerol 3-phosphate. Second, the mitochondrial outer membrane enzyme glycerol-3-phosphate acyltransferase esterifies an acyl-group to the sn-1 position of sn-glycerol 3-phosphate to form 1-acyl-sn-glycerol 3-phosphate (lysophosphatidic acid or LPA). The next three steps are localized to the endoplasmic reticulum membrane. The enzyme 1-acyl-sn-glycerol-3-phosphate acyltransferase converts LPA into phosphatidic acid (1,2-diacyl-sn-glycerol 3-phosphate) by esterifying an acyl-group to the sn-2 position of the glycerol backbone. Next, magnesium-dependent phosphatidate phosphatase catalyzes the conversion of phosphatidic acid into diacylglycerol. Last, the enzyme diacylglycerol O-acyltransferase synthesizes triacylglycerol from diacylglycerol and a fatty acyl-CoA.

References:
PMID 18238778, PMID 21873652, PMID 16214399, PMID 8944226, PMID 24549054, PMID 7772607, PMID 14702039, PMID 17974005

Pathway: De Novo Triacylglycerol Biosynthesis TG(i-24:0/i-22:0/i-18:0) (SMP0043287, PW044191)